Taurine and hypotaurine metabolism in Streptobacillus moniliformis (strain ATCC 14647 / DSM 12112 / NCTC 10651 / 9901)
Subsystem of Path2Models BMID000000140331, a genome-scale metabolic model of Streptobacillus moniliformis (strain ATCC 14647 / DSM 12112 / NCTC 10651 / 9901). It holds 3 reactions and 6 genes.
The model assigns no subsystems; reactions are grouped by the KEGG pathway of their KEGG reaction, so a group may be only a fragment of its pathway. Arrows are two-way because the pipeline did not curate directions.

1. acetyl-CoA:phosphate acetyltransferase, EC 2.3.1.8
   CoA + acetyl phosphate(2-) <-> acetyl-CoA(4-) + phosphate  (intracellular)
   Genes: pta or MetaCyc_GHY8_76_MONOMER

2. ATP:acetate phosphotransferase, EC 2.7.2.1, 2.7.2.15
   acetyl phosphate(2-) + ADP <-> acetate + ATP  (intracellular)
   Genes: SMON_RS00375 or MetaCyc_GHY8_77_MONOMER or MetaCyc_GHY8_827_MONOMER

3. L-glutamate:NAD+ oxidoreductase (deaminating), EC 1.4.1.2, 1.4.1.3, 1.4.1.4
   H2O + NAD(+) + L-glutamate <-> H(+) + NADH(2-) + NH4(+) + 2-oxoglutarate  (intracellular)
   Genes: SMON_RS02815